# Metabolic pathways - Streptantibioticus cattleyicolor NRRL 8057 = DSM 46488 (part 5 of 9)
KEGG pathway scy01100
Organism: Streptantibioticus cattleyicolor NRRL 8057 = DSM 46488 (Prokaryotes > Bacteria > Actinomycetota > Streptantibioticus)
Derived from the reference map by orthology, which does not show that the pathway is active here.

## Pantothenate biosynthesis, valine/L-aspartate => pantothenate (module M00119, partly present)
5) (R)-Pantoate + beta-Alanine <=> Pantothenate. ATP + (R)-Pantoate + beta-Alanine <=> AMP + Diphosphate + Pantothenate (R02473, EC 6.3.2.1). Catalysed by pantoate--beta-alanine ligase: SCATT_26120.

## Trehalose biosynthesis, D-glucose-1P => trehalose (module M00565, partly present)
1) D-Glucose 1-phosphate <=> ADP-glucose. Reaction R00948. No gene is listed for this step.
2) ADP-glucose <=> Amylose. Reaction R02421. No gene is listed for this step.
3) Amylose <=> Starch (R02110, EC 2.4.1.18). Catalysed by 1,4-alpha-glucan branching enzyme: SCATT_41450, SCATT_42390.
4) Starch <=> Maltodextrin. Starch + n H2O <=> (n+1) Maltodextrin (R11261, EC 3.2.1.68). Catalysed by isoamylase: SCATT_42490, SCATT_47100, SCATT_p04860.
5) Maltodextrin <=> 1-alpha-D-[(1->4)-alpha-D-Glucosyl](n-1)-alpha-D-glucopyranoside (R01824, EC 5.4.99.15). Catalysed by (1->4)-alpha-D-glucan 1-alpha-D-glucosylmutase: SCATT_47090.
6) 1-alpha-D-[(1->4)-alpha-D-Glucosyl](n-1)-alpha-D-glucopyranoside <=> alpha,alpha-Trehalose. 1-alpha-D-[(1->4)-alpha-D-Glucosyl](n-1)-alpha-D-glucopyranoside + H2O <=> alpha,alpha-Trehalose + Maltodextrin (R11256, EC 3.2.1.141). Catalysed by maltooligosyltrehalose trehalohydrolase: SCATT_47030.

## Semi-phosphorylative Entner-Doudoroff pathway, gluconate => glycerate-3P (module M00308, partly present)
1) D-Gluconic acid <=> 2-Dehydro-3-deoxy-D-gluconate. Reaction R01538. No gene is listed for this step.
2) 2-Dehydro-3-deoxy-D-gluconate <=> 2-Dehydro-3-deoxy-6-phospho-D-gluconate. ATP + 2-Dehydro-3-deoxy-D-gluconate <=> ADP + 2-Dehydro-3-deoxy-6-phospho-D-gluconate (R01541, EC 2.7.1.45). Catalysed by 2-dehydro-3-deoxygluconokinase: SCATT_38550, SCATT_47840.
3) 2-Dehydro-3-deoxy-6-phospho-D-gluconate <=> D-Glyceraldehyde 3-phosphate + Pyruvate (R05605, EC 4.1.2.14). Catalysed by 2-dehydro-3-deoxyphosphogluconate aldolase / (4S)-4-hydroxy-2-oxoglutarate aldolase: SCATT_13880, SCATT_47850.
4) D-Glyceraldehyde 3-phosphate <=> 3-Phospho-D-glyceroyl phosphate. Reaction R01061 (SCATT_11010, SCATT_52170, SCATT_p02820), as in step 6 of module M00001.
5) 3-Phospho-D-glyceroyl phosphate <=> 3-Phospho-D-glycerate. Reaction R01512 (SCATT_11000), as in step 7 of module M00001.

## Ketone body biosynthesis, acetyl-CoA => acetoacetate/3-hydroxybutyrate/acetone (module M00088, partly present)
1) Acetyl-CoA <=> Acetoacetyl-CoA. Reaction R00238 (SCATT_07530, SCATT_14460, SCATT_20820, SCATT_34530, SCATT_42050, SCATT_50980, SCATT_56210, SCATT_p04330, SCATT_46760), as in step 28 of module M00087.
2) Acetoacetyl-CoA + Acetyl-CoA <=> (S)-3-Hydroxy-3-methylglutaryl-CoA. Reaction R01978. No gene is listed for this step.
3) (S)-3-Hydroxy-3-methylglutaryl-CoA <=> Acetoacetate + Acetyl-CoA. Reaction R01360 (SCATT_18510), as in step 8 of module M00036.
4) Acetoacetate <=> (R)-3-Hydroxybutanoate. (R)-3-Hydroxybutanoate + NAD+ <=> Acetoacetate + NADH + H+ (R01361, EC 1.1.1.30). Catalysed by 3-hydroxybutyrate dehydrogenase: SCATT_56710.
5) From the product of step 3: Acetoacetate <=> Acetone. Acetoacetate <=> Acetone + CO2 (R01366, EC 4.1.1.4). Catalysed by acetoacetate decarboxylase: SCATT_p03950, SCATT_p09870.

## Molybdenum cofactor biosynthesis, GTP => molybdenum cofactor (module M00880, partly present)
1) GTP <=> (8S)-3',8-Cyclo-7,8-dihydroguanosine 5'-triphosphate. GTP + S-Adenosyl-L-methionine + Reduced acceptor <=> (8S)-3',8-Cyclo-7,8-dihydroguanosine 5'-triphosphate + 5'-Deoxyadenosine + L-Methionine + Acceptor (R09394, EC 4.1.99.22). Catalysed by GTP 3',8-cyclase: SCATT_10150, SCATT_29020, SCATT_29040.
2) (8S)-3',8-Cyclo-7,8-dihydroguanosine 5'-triphosphate <=> Precursor Z. (8S)-3',8-Cyclo-7,8-dihydroguanosine 5'-triphosphate + H2O <=> Precursor Z + Diphosphate (R11372, EC 4.6.1.17). Catalysed by cyclic pyranopterin monophosphate synthase: SCATT_21740.
3) Precursor Z <=> Molybdopterin. Precursor Z + 2 Thiocarboxy-[sulfur-carrier protein] <=> Molybdopterin + 2 Sulfur-carrier protein (R09395, EC 2.8.1.12). Catalysed by molybdopterin synthase catalytic subunit: SCATT_40500.
4) Molybdopterin <=> Adenylated molybdopterin. Reaction R09726. No gene is listed for this step.
5) Adenylated molybdopterin <=> Molybdoenzyme molybdenum cofactor. Adenylated molybdopterin + Molybdate <=> Molybdoenzyme molybdenum cofactor + AMP + H2O (R09735, EC 2.10.1.1). Catalysed by molybdopterin molybdotransferase: SCATT_21750, SCATT_30470.

## Ergothioneine biosynthesis, bacteria, histidine => ergothioneine (module M01062, partly present)
1) L-Glutamate + L-Cysteine <=> gamma-L-Glutamyl-L-cysteine. ATP + L-Glutamate + L-Cysteine <=> ADP + Orthophosphate + gamma-L-Glutamyl-L-cysteine (R00894, EC 6.3.2.2). Catalysed by glutamate---cysteine ligase: SCATT_46510; glutamate---cysteine ligase / carboxylate-amine ligase: SCATT_02320, SCATT_06410, SCATT_p11660.
2) New starting compound: L-Histidine <=> Hercynine. L-Histidine + 3 S-Adenosyl-L-methionine + H+ <=> Hercynine + 3 S-Adenosyl-L-homocysteine (R01169, EC 2.1.1.44). Catalysed by L-histidine Nalpha-methyltransferase: SCATT_46540.
3) gamma-L-Glutamyl-L-cysteine + Hercynine <=> gamma-L-Glutamyl-S-(hercyn-2-yl)-L-cysteine S-oxide. Hercynine + gamma-L-Glutamyl-L-cysteine + Oxygen <=> gamma-L-Glutamyl-S-(hercyn-2-yl)-L-cysteine S-oxide + H2O (R11013, EC 1.14.99.50). Catalysed by gamma-glutamyl hercynylcysteine S-oxide synthase: SCATT_46520.
4) gamma-L-Glutamyl-S-(hercyn-2-yl)-L-cysteine S-oxide <=> S-(Hercyn-2-yl)-L-cysteine S-oxide. gamma-L-Glutamyl-S-(hercyn-2-yl)-L-cysteine S-oxide + H2O <=> S-(Hercyn-2-yl)-L-cysteine S-oxide + L-Glutamate (R11021, EC 3.5.1.118). Catalysed by gamma-glutamyl hercynylcysteine S-oxide hydrolase: SCATT_46530.
5) S-(Hercyn-2-yl)-L-cysteine S-oxide <=> Ergothioneine. Reaction R11023. No gene is listed for this step.

## Phenylalanine biosynthesis, chorismate => phenylpyruvate => phenylalanine (module M00024, partly present)
1) Chorismate <=> Prephenate (R01715, EC 5.4.99.5). Catalysed by chorismate mutase: SCATT_18590; chorismate mutase: SCATT_07580, SCATT_26600, SCATT_36690.
2) Prephenate <=> Phenylpyruvate. Prephenate <=> Phenylpyruvate + H2O + CO2 (R01373, EC 4.2.1.51, 4.2.1.91). Catalysed by cyclohexadienyl dehydratase: SCATT_49590; prephenate dehydratase: SCATT_30110.
3) Phenylpyruvate <=> L-Phenylalanine. L-Phenylalanine + 2-Oxoglutarate <=> Phenylpyruvate + L-Glutamate (R00694, EC 2.6.1.1, 2.6.1.9). Catalysed by aspartate aminotransferase: SCATT_35470; histidinol-phosphate aminotransferase: SCATT_02000, SCATT_10500, SCATT_11720, SCATT_31830.

## C1-unit interconversion, prokaryotes (module M00140, partly present)
1) Tetrahydrofolate <=> 5,10-Methylenetetrahydrofolate. Reaction R00945 (SCATT_37390, SCATT_41740, SCATT_42870), as in step 1 of module M00346.
2) 5,10-Methylenetetrahydrofolate <=> 5,10-Methenyltetrahydrofolate. 5,10-Methylenetetrahydrofolate + NADP+ <=> 5,10-Methenyltetrahydrofolate + NADPH (R01220, EC 1.5.1.5). Catalysed by methylenetetrahydrofolate dehydrogenase (NADP+) / methenyltetrahydrofolate cyclohydrolase: SCATT_36990, SCATT_56640.
3) 5,10-Methenyltetrahydrofolate <=> 10-Formyltetrahydrofolate. 5,10-Methenyltetrahydrofolate + H2O <=> 10-Formyltetrahydrofolate + H+ (R01655, EC 3.5.4.9). Catalysed by methylenetetrahydrofolate dehydrogenase (NADP+) / methenyltetrahydrofolate cyclohydrolase: SCATT_36990, SCATT_56640; methenyltetrahydrofolate cyclohydrolase: SCATT_56650.
4) 10-Formyltetrahydrofolate <=> Tetrahydrofolate. Reaction R00943. No gene is listed for this step.

## Histidine degradation, histidine => N-formiminoglutamate => glutamate (module M00045, partly present)
1) L-Histidine <=> Urocanate. L-Histidine <=> Urocanate + Ammonia (R01168, EC 4.3.1.3). Catalysed by histidine ammonia-lyase: SCATT_38140.
2) Urocanate <=> 4-Imidazolone-5-propanoate. 4-Imidazolone-5-propanoate <=> Urocanate + H2O (R02914, EC 4.2.1.49). Catalysed by urocanate hydratase: SCATT_20720.
3) 4-Imidazolone-5-propanoate <=> N-Formimino-L-glutamate. 4-Imidazolone-5-propanoate + H2O <=> N-Formimino-L-glutamate (R02288, EC 3.5.2.7). Catalysed by imidazolonepropionase: SCATT_20670.
4) N-Formimino-L-glutamate <=> N-Formyl-L-glutamate. Reaction R02286. No gene is listed for this step.
5) N-Formyl-L-glutamate <=> L-Glutamate. Reaction R00525. No gene is listed for this step.

## Propanoyl-CoA metabolism, propanoyl-CoA => succinyl-CoA (module M00741, partly present)
1) Propanoyl-CoA <=> (S)-Methylmalonyl-CoA. ATP + Propanoyl-CoA + HCO3- <=> ADP + Orthophosphate + (S)-Methylmalonyl-CoA (R01859, EC 6.4.1.3). Catalysed by propionyl-CoA carboxylase beta subunit: SCATT_00630; acetyl-CoA/propionyl-CoA/long-chain acyl-CoA carboxylase, biotin carboxylase, biotin carboxyl carrier protein: SCATT_38040; acetyl-CoA/propionyl-CoA carboxylase carboxyl transferase subunit: SCATT_p14440; propionyl-CoA/long-chain acyl-CoA carboxylase carboxyl transferase subunit: SCATT_38090; acyl-CoA carboxylase epsilon subunit: SCATT_38080.
2) (S)-Methylmalonyl-CoA <=> (R)-Methylmalonyl-CoA. (R)-Methylmalonyl-CoA <=> (S)-Methylmalonyl-CoA (R02765, EC 5.1.99.1). Catalysed by methylmalonyl-CoA/ethylmalonyl-CoA epimerase: SCATT_42040.
3) (R)-Methylmalonyl-CoA <=> Succinyl-CoA (R00833, EC 5.4.99.2). Catalysed by methylmalonyl-CoA mutase, N-terminal domain: SCATT_37520.

## Isoleucine biosynthesis, pyruvate => 2-oxobutanoate (module M00535, partly present)
1) Pyruvate <=> (R)-2-Methylmalate. Reaction R07399. No gene is listed for this step.
2) (R)-2-Methylmalate <=> 2-Methylmaleate. (R)-2-Methylmalate <=> 2-Methylmaleate + H2O (R03896, EC 4.2.1.35). Catalysed by 3-isopropylmalate/(R)-2-methylmalate dehydratase large subunit: SCATT_43750, SCATT_p00400; 3-isopropylmalate/(R)-2-methylmalate dehydratase small subunit: SCATT_43760, SCATT_p00410.
3) 2-Methylmaleate <=> D-erythro-3-Methylmalate. 2-Methylmaleate + H2O <=> D-erythro-3-Methylmalate (R03898, EC 4.2.1.35). Catalysed by 3-isopropylmalate/(R)-2-methylmalate dehydratase large subunit: SCATT_43750, SCATT_p00400; 3-isopropylmalate/(R)-2-methylmalate dehydratase small subunit: SCATT_43760, SCATT_p00410.
4) D-erythro-3-Methylmalate <=> 2-Oxobutanoate. 2-Oxobutanoate + CO2 + NADH + H+ <=> D-erythro-3-Methylmalate + NAD+ (R00994, EC 1.1.1.85). Catalysed by 3-isopropylmalate dehydrogenase: SCATT_43420.

## Thiamine salvage pathway, HMP/HET => TMP (module M00899, partly present)
1) 5-(2-Hydroxyethyl)-4-methylthiazole <=> 4-Methyl-5-(2-phosphooxyethyl)thiazole. Reaction R04448. No gene is listed for this step.
2) New starting compound: 4-Amino-5-hydroxymethyl-2-methylpyrimidine <=> 4-Amino-2-methyl-5-(phosphooxymethyl)pyrimidine. ATP + 4-Amino-5-hydroxymethyl-2-methylpyrimidine <=> ADP + 4-Amino-2-methyl-5-(phosphooxymethyl)pyrimidine (R03471, EC 2.7.1.49). Catalysed by hydroxymethylpyrimidine/phosphomethylpyrimidine kinase: SCATT_43870.
3) 4-Amino-2-methyl-5-(phosphooxymethyl)pyrimidine <=> 4-Amino-5-hydroxymethyl-2-methylpyrimidine diphosphate. Reaction R04509 (SCATT_43870), as in step 7 of module M00895.
4) 4-Amino-5-hydroxymethyl-2-methylpyrimidine diphosphate + 4-Methyl-5-(2-phosphooxyethyl)thiazole <=> Thiamin monophosphate. 4-Amino-5-hydroxymethyl-2-methylpyrimidine diphosphate + 4-Methyl-5-(2-phosphooxyethyl)thiazole <=> Diphosphate + Thiamin monophosphate (R03223, EC 2.5.1.3). Catalysed by thiamine-phosphate pyrophosphorylase: SCATT_12250.

## GABA biosynthesis, eukaryotes, putrescine => GABA (module M00135, partly present)
1) Putrescine <=> N-Acetylputrescine. Reaction R01156. No gene is listed for this step.
2) N-Acetylputrescine <=> N4-Acetylaminobutanal. N-Acetylputrescine + H2O + Oxygen <=> N4-Acetylaminobutanal + Ammonia + Hydrogen peroxide (R04025, EC 1.4.3.4). Catalysed by monoamine oxidase: SCATT_p06130, SCATT_p08470.
3) N4-Acetylaminobutanal <=> 4-Acetamidobutanoate. N4-Acetylaminobutanal + NAD+ + H2O <=> 4-Acetamidobutanoate + NADH + H+ (R05050, EC 1.2.1.3). Catalysed by aldehyde dehydrogenase (NAD+): SCATT_09150, SCATT_14190, SCATT_37930, SCATT_54090, SCATT_p02470, SCATT_p10990.
4) 4-Acetamidobutanoate <=> 4-Aminobutanoate. Reaction R01987. No gene is listed for this step.

## GDP-DDmanHep biosynthesis, sedoheptulose-7P => GDP-DDmanHep (module M01028, partly present)
1) Sedoheptulose 7-phosphate <=> D-glycero-alpha-D-manno-Heptose 7-phosphate (R09769, EC 5.3.1.28). Catalysed by D-sedoheptulose 7-phosphate isomerase: SCATT_51380.
2) D-glycero-alpha-D-manno-Heptose 7-phosphate <=> D-glycero-alpha-D-manno-Heptose 1,7-bisphosphate. Reaction R09770. No gene is listed for this step.
3) D-glycero-alpha-D-manno-Heptose 1,7-bisphosphate <=> D-glycero-alpha-D-manno-Heptose 1-phosphate. D-glycero-alpha-D-manno-Heptose 1,7-bisphosphate + H2O <=> D-glycero-alpha-D-manno-Heptose 1-phosphate + Orthophosphate (R09771, EC 3.1.3.83). Catalysed by D-glycero-D-manno-heptose 1,7-bisphosphate phosphatase: SCATT_51340.
4) D-glycero-alpha-D-manno-Heptose 1-phosphate <=> GDP-D-glycero-alpha-D-manno-heptose. Reaction R09772. No gene is listed for this step.

## Zeaxanthin biosynthesis, lycopene => beta-carotene => zeaxanthin (module M01045, partly present)
1) Lycopene <=> gamma-Carotene (R05341, EC 5.5.1.19). Catalysed by lycopene beta-cyclase: SCATT_p14970.
2) gamma-Carotene <=> beta-Carotene (R03824, EC 5.5.1.19). Catalysed by lycopene beta-cyclase: SCATT_p14970.
3) beta-Carotene => beta-Cryptoxanthin. Reaction R07558. No gene is listed for this step.
4) beta-Cryptoxanthin => Zeaxanthin. Reaction R07559. No gene is listed for this step.

## Further reactions
- Acetoacetyl-[acp] <=> (3R)-3-Hydroxybutanoyl-[acyl-carrier protein]. (3R)-3-Hydroxybutanoyl-[acyl-carrier protein] + NADP+ <=> Acetoacetyl-[acp] + NADPH + H+ (R04533, EC 1.1.1.100). Catalysed by 3-oxoacyl-[acyl-carrier protein] reductase: SCATT_01630, SCATT_06900, SCATT_10240, SCATT_34520, SCATT_56190, SCATT_p04180, SCATT_p06490, SCATT_p11400.
- Butyryl-[acp] + Malonyl-[acyl-carrier protein] <=> 3-Oxohexanoyl-[acp]. Butyryl-[acp] + Malonyl-[acyl-carrier protein] <=> 3-Oxohexanoyl-[acp] + CO2 + Acyl-carrier protein (R04952, EC 2.3.1.179). Catalysed by 3-oxoacyl-[acyl-carrier-protein] synthase II: SCATT_14950, SCATT_57600, SCATT_p04220.
- 3-Oxohexanoyl-[acp] <=> (3R)-3-Hydroxyhexanoyl-[acyl-carrier protein]. (3R)-3-Hydroxyhexanoyl-[acyl-carrier protein] + NADP+ <=> 3-Oxohexanoyl-[acp] + NADPH + H+ (R04953, EC 1.1.1.100). Catalysed by 3-oxoacyl-[acyl-carrier protein] reductase: SCATT_01630, SCATT_06900, SCATT_10240, SCATT_34520, SCATT_56190, SCATT_p04180, SCATT_p06490, SCATT_p11400.
- Hexanoyl-[acp] + Malonyl-[acyl-carrier protein] <=> 3-Oxooctanoyl-[acp]. Hexanoyl-[acp] + Malonyl-[acyl-carrier protein] <=> 3-Oxooctanoyl-[acp] + CO2 + Acyl-carrier protein (R04957, EC 2.3.1.179). Catalysed by 3-oxoacyl-[acyl-carrier-protein] synthase II: SCATT_14950, SCATT_57600, SCATT_p04220.
- 3-Oxooctanoyl-[acp] <=> (3R)-3-Hydroxyoctanoyl-[acyl-carrier protein]. (3R)-3-Hydroxyoctanoyl-[acyl-carrier protein] + NADP+ <=> 3-Oxooctanoyl-[acp] + NADPH + H+ (R04536, EC 1.1.1.100). Catalysed by 3-oxoacyl-[acyl-carrier protein] reductase: SCATT_01630, SCATT_06900, SCATT_10240, SCATT_34520, SCATT_56190, SCATT_p04180, SCATT_p06490, SCATT_p11400.
- Octanoyl-[acp] + Malonyl-[acyl-carrier protein] <=> 3-Oxodecanoyl-[acp]. Octanoyl-[acp] + Malonyl-[acyl-carrier protein] <=> 3-Oxodecanoyl-[acp] + CO2 + Acyl-carrier protein (R04960, EC 2.3.1.179). Catalysed by 3-oxoacyl-[acyl-carrier-protein] synthase II: SCATT_14950, SCATT_57600, SCATT_p04220.
- 3-Oxodecanoyl-[acp] <=> (3R)-3-Hydroxydecanoyl-[acyl-carrier protein]. (3R)-3-Hydroxydecanoyl-[acyl-carrier protein] + NADP+ <=> 3-Oxodecanoyl-[acp] + NADPH (R04534, EC 1.1.1.100). Catalysed by 3-oxoacyl-[acyl-carrier protein] reductase: SCATT_01630, SCATT_06900, SCATT_10240, SCATT_34520, SCATT_56190, SCATT_p04180, SCATT_p06490, SCATT_p11400.
- Decanoyl-[acp] + Malonyl-[acyl-carrier protein] <=> 3-Oxododecanoyl-[acp]. Decanoyl-[acp] + Malonyl-[acyl-carrier protein] <=> 3-Oxododecanoyl-[acp] + CO2 + Acyl-carrier protein (R04963, EC 2.3.1.179). Catalysed by 3-oxoacyl-[acyl-carrier-protein] synthase II: SCATT_14950, SCATT_57600, SCATT_p04220.
- 3-Oxododecanoyl-[acp] <=> (3R)-3-Hydroxydodecanoyl-[acyl-carrier protein]. (3R)-3-Hydroxydodecanoyl-[acyl-carrier protein] + NADP+ <=> 3-Oxododecanoyl-[acp] + NADPH + H+ (R04964, EC 1.1.1.100). Catalysed by 3-oxoacyl-[acyl-carrier protein] reductase: SCATT_01630, SCATT_06900, SCATT_10240, SCATT_34520, SCATT_56190, SCATT_p04180, SCATT_p06490, SCATT_p11400.
- Dodecanoyl-[acyl-carrier protein] + Malonyl-[acyl-carrier protein] <=> 3-Oxotetradecanoyl-[acp]. Dodecanoyl-[acyl-carrier protein] + Malonyl-[acyl-carrier protein] <=> 3-Oxotetradecanoyl-[acp] + CO2 + Acyl-carrier protein (R04726, EC 2.3.1.179). Catalysed by 3-oxoacyl-[acyl-carrier-protein] synthase II: SCATT_14950, SCATT_57600, SCATT_p04220.
- 3-Oxotetradecanoyl-[acp] <=> (3R)-3-Hydroxytetradecanoyl-[acyl-carrier protein]. (3R)-3-Hydroxytetradecanoyl-[acyl-carrier protein] + NADP+ <=> 3-Oxotetradecanoyl-[acp] + NADPH + H+ (R04566, EC 1.1.1.100). Catalysed by 3-oxoacyl-[acyl-carrier protein] reductase: SCATT_01630, SCATT_06900, SCATT_10240, SCATT_34520, SCATT_56190, SCATT_p04180, SCATT_p06490, SCATT_p11400.
- Tetradecanoyl-[acp] + Malonyl-[acyl-carrier protein] <=> 3-Oxohexadecanoyl-[acp]. Tetradecanoyl-[acp] + Malonyl-[acyl-carrier protein] <=> 3-Oxohexadecanoyl-[acp] + CO2 + Acyl-carrier protein (R04968, EC 2.3.1.179). Catalysed by 3-oxoacyl-[acyl-carrier-protein] synthase II: SCATT_14950, SCATT_57600, SCATT_p04220.
- 3-Oxohexadecanoyl-[acp] <=> (3R)-3-Hydroxypalmitoyl-[acyl-carrier protein]. (3R)-3-Hydroxypalmitoyl-[acyl-carrier protein] + NADP+ <=> 3-Oxohexadecanoyl-[acp] + NADPH + H+ (R04543, EC 1.1.1.100). Catalysed by 3-oxoacyl-[acyl-carrier protein] reductase: SCATT_01630, SCATT_06900, SCATT_10240, SCATT_34520, SCATT_56190, SCATT_p04180, SCATT_p06490, SCATT_p11400.
- (25R)-3alpha,7alpha,12alpha-Trihydroxy-5beta-cholestan-26-oyl-CoA <=> (25S)-3alpha,7alpha,12alpha-Trihydroxy-5beta-cholestan-26-oyl-CoA (R08734, EC 5.1.99.4). Catalysed by alpha-methylacyl-CoA racemase: SCATT_50960.
- (25R)-3alpha,7alpha-Dihydroxy-5beta-cholestanoyl-CoA <=> (25S)-3alpha,7alpha-Dihydroxy-5beta-cholestanoyl-CoA (R08739, EC 5.1.99.4). Catalysed by alpha-methylacyl-CoA racemase: SCATT_50960.
- 3-Oxopropanoate <=> 3-Hydroxypropanoate. 3-Hydroxypropanoate + NADP+ <=> 3-Oxopropanoate + NADPH + H+ (R09289, EC 1.1.1.-). Catalysed by 3-hydroxypropanoate dehydrogenase: SCATT_39030.
- 3-Hydroxypropionyl-CoA <=> Propenoyl-CoA. 3-Hydroxypropionyl-CoA <=> Propenoyl-CoA + H2O (R03045, EC 4.2.1.17). Catalysed by enoyl-CoA hydratase: SCATT_42520; 3-hydroxyacyl-CoA dehydrogenase / enoyl-CoA hydratase / 3-hydroxybutyryl-CoA epimerase: SCATT_50990.
- Propanoyl-CoA <=> L-erythro-3-Methylmalyl-CoA. Propanoyl-CoA + Glyoxylate <=> L-erythro-3-Methylmalyl-CoA (R00934, EC 4.1.3.24). Catalysed by malyl-CoA/(S)-citramalyl-CoA lyase: SCATT_43520.
- (3S)-Citramalyl-CoA <=> Acetyl-CoA + Pyruvate (R00237, EC 4.1.3.25). Catalysed by malyl-CoA/(S)-citramalyl-CoA lyase: SCATT_43520.
- Long-chain trans-2-enoyl-[acyl-carrier protein] => Long-chain acyl-[acyl-carrier protein]. Long-chain acyl-[acyl-carrier protein] + NAD+ <=> Long-chain trans-2-enoyl-[acyl-carrier protein] + NADH + H+ (R13261, EC 1.3.1.118). Catalysed by meromycolic acid enoyl-[acyl-carrier protein] reductase: SCATT_10090.
- Very-long-chain trans-2-enoyl-[acyl-carrier protein] => Very-long-chain acyl-[acyl-carrier protein]. Very-long-chain acyl-[acyl-carrier protein] + NAD+ <=> Very-long-chain trans-2-enoyl-[acyl-carrier protein] + NADH + H+ (R13265, EC 1.3.1.118). Catalysed by meromycolic acid enoyl-[acyl-carrier protein] reductase: SCATT_10090.
- Ultra-long-chain mono-unsaturated trans-2-enoyl-[acyl-carrier protein] <=> Ultra-long-chain mono-unsaturated acyl-[acyl-carrier protein]. Ultra-long-chain mono-unsaturated acyl-[acyl-carrier protein] + NAD+ <=> Ultra-long-chain mono-unsaturated trans-2-enoyl-[acyl-carrier protein] + NADH + H+ (R13269, EC 1.3.1.118). Catalysed by meromycolic acid enoyl-[acyl-carrier protein] reductase: SCATT_10090.
- Ultra-long-chain di-unsaturated trans-2-enoyl-[acyl-carrier protein] <=> Ultra-long-chain di-unsaturated acyl-[acyl-carrier protein]. Ultra-long-chain di-unsaturated acyl-[acyl-carrier protein] + NAD+ <=> Ultra-long-chain di-unsaturated trans-2-enoyl-[acyl-carrier protein] + NADH + H+ (R13273, EC 1.3.1.118). Catalysed by meromycolic acid enoyl-[acyl-carrier protein] reductase: SCATT_10090.
- 2-Hydroxymuconate <=> gamma-Oxalocrotonate (R03966, EC 5.3.2.6). Catalysed by 4-oxalocrotonate tautomerase: SCATT_08860.
- 2-Hydroxy-5-methyl-cis,cis-muconate <=> 2-Oxo-5-methyl-cis-muconate (R05389, EC 5.3.2.6). Catalysed by 4-oxalocrotonate tautomerase: SCATT_08860.
- OPC8-CoA <=> trans-2-Enoyl-OPC8-CoA. OPC8-CoA + FAD <=> trans-2-Enoyl-OPC8-CoA + FADH2 (R07888, EC 1.3.3.6). Catalysed by acyl-CoA oxidase: SCATT_p05130.
- 3-Oxo-OPC8-CoA <=> OPC6-CoA. OPC6-CoA + Acetyl-CoA <=> CoA + 3-Oxo-OPC8-CoA (R07891, EC 2.3.1.16). Catalysed by acetyl-CoA acyltransferase: SCATT_14460, SCATT_56210, SCATT_46760.
- OPC6-CoA <=> trans-2-Enoyl-OPC6-CoA. OPC6-CoA + FAD <=> trans-2-Enoyl-OPC6-CoA + FADH2 (R07892, EC 1.3.3.6). Catalysed by acyl-CoA oxidase: SCATT_p05130.
- 3-Oxo-OPC6-CoA <=> OPC4-CoA. OPC4-CoA + Acetyl-CoA <=> CoA + 3-Oxo-OPC6-CoA (R07895, EC 2.3.1.16). Catalysed by acetyl-CoA acyltransferase: SCATT_14460, SCATT_56210, SCATT_46760.
- OPC4-CoA <=> trans-2-Enoyl-OPC4-CoA. OPC4-CoA + FAD <=> trans-2-Enoyl-OPC4-CoA + FADH2 (R07896, EC 1.3.3.6). Catalysed by acyl-CoA oxidase: SCATT_p05130.
- 3-Oxo-OPC4-CoA <=> (+)-7-Isojasmonic acid CoA. (+)-7-Isojasmonic acid CoA + Acetyl-CoA <=> CoA + 3-Oxo-OPC4-CoA (R07899, EC 2.3.1.16). Catalysed by acetyl-CoA acyltransferase: SCATT_14460, SCATT_56210, SCATT_46760.
- (2S)-Ethylmalonyl-CoA <=> (2R)-Ethylmalonyl-CoA (R09979, EC 5.1.99.1). Catalysed by methylmalonyl-CoA/ethylmalonyl-CoA epimerase: SCATT_42040.
- (2R)-Ethylmalonyl-CoA <=> (2S)-Methylsuccinyl-CoA (R09292, EC 5.4.99.63). Catalysed by ethylmalonyl-CoA mutase: SCATT_48520.
- 2-Oxoglutarate <=> L-Glutamate. L-Glutamate + NADP+ + H2O <=> 2-Oxoglutarate + Ammonia + NADPH + H+ (R00248, EC 1.4.1.13, 1.4.1.4). Catalysed by glutamate dehydrogenase (NADP+): SCATT_58150; glutamate synthase (NADPH) large chain: SCATT_11500; glutamate synthase (NADPH) small chain: SCATT_11490.
- L-Glutamate <=> L-threo-3-Methylaspartate. L-threo-3-Methylaspartate <=> L-Glutamate (R00262, EC 5.4.99.1). Catalysed by methylaspartate mutase sigma subunit: SCATT_p03540; methylaspartate mutase epsilon subunit: SCATT_p03530.
- D-Erythrose 4-phosphate + Glycerone phosphate <=> Sedoheptulose 1,7-bisphosphate. Sedoheptulose 1,7-bisphosphate <=> Glycerone phosphate + D-Erythrose 4-phosphate (R01829, EC 4.1.2.13). Catalysed by fructose-bisphosphate aldolase, class II: SCATT_24430, SCATT_33160, SCATT_p12900.
- 5'-Methylthioadenosine <=> S-Methyl-5-thio-D-ribose 1-phosphate. 5'-Methylthioadenosine + Orthophosphate <=> Adenine + S-Methyl-5-thio-D-ribose 1-phosphate (R01402, EC 2.4.2.28). Catalysed by 5'-methylthioadenosine phosphorylase: SCATT_21820, SCATT_32560, SCATT_41550; purine-nucleoside/S-methyl-5'-thioadenosine phosphorylase / adenosine deaminase: SCATT_11980.
- S-Methyl-5-thio-D-ribose 1-phosphate <=> S-Methyl-5-thio-D-ribulose 1-phosphate (R04420, EC 5.3.1.23). Catalysed by methylthioribose-1-phosphate isomerase: SCATT_20080, SCATT_32590.
- 2,3-Diketo-5-methylthiopentyl-1-phosphate <=> 1,2-Dihydroxy-5-(methylthio)pent-1-en-3-one. 2,3-Diketo-5-methylthiopentyl-1-phosphate + H2O <=> 1,2-Dihydroxy-5-(methylthio)pent-1-en-3-one + Orthophosphate (R07395, EC 3.1.3.77). Catalysed by enolase-phosphatase E1: SCATT_32570.
- 1,2-Dihydroxy-5-(methylthio)pent-1-en-3-one <=> 4-Methylthio-2-oxobutanoic acid. 1,2-Dihydroxy-5-(methylthio)pent-1-en-3-one + Oxygen <=> 4-Methylthio-2-oxobutanoic acid + Formate (R07364, EC 1.13.11.54). Catalysed by 1,2-dihydroxy-3-keto-5-methylthiopentene dioxygenase: SCATT_32580.
- trans-Anhydromevalonate 5-phosphate <=> Isopentenyl phosphate. trans-Anhydromevalonate 5-phosphate <=> Isopentenyl phosphate + CO2 (R12895, EC 4.1.1.126). Catalysed by flavin prenyltransferase: SCATT_34370.
- Chorismate <=> 2-Amino-2-deoxyisochorismate. 2-Amino-2-deoxyisochorismate + L-Glutamate <=> Chorismate + L-Glutamine (R08956, EC 2.6.1.86). Catalysed by 2-amino-4-deoxychorismate synthase: SCATT_12460.
- 5-Methylphenazine-1-carboxylate <=> Pyocyanine. 5-Methylphenazine-1-carboxylate + NADH + Oxygen <=> Pyocyanine + NAD+ + CO2 + H2O (R11346, EC 1.14.13.218). Catalysed by 5-methylphenazine-1-carboxylate 1-monooxygenase: SCATT_p08430.
- Dolichyl phosphate D-mannose + [Protein]-L-serine <=> (Man)1 (Ser/Thr)1. Dolichyl phosphate D-mannose + [Protein]-L-serine <=> Dolichyl phosphate + G13027 (R07620, EC 2.4.1.109). Catalysed by dolichyl-phosphate-mannose-protein mannosyltransferase: SCATT_21380.
- L-2-Aminoadipate 6-semialdehyde <=> L-2-Aminoadipate (R13037). Catalysed by L-aminoadipate-semialdehyde dehydrogenase: SCATT_56880.
- 2-Phosphoglycolate <=> Glycolate. 2-Phosphoglycolate + H2O <=> Glycolate + Orthophosphate (R01334, EC 3.1.3.18). Catalysed by phosphoglycolate phosphatase: SCATT_24110.
- Glycolate + Oxygen <=> Glyoxylate + Hydrogen peroxide (R00475, EC 1.1.3.15). Catalysed by glycolate dehydrogenase FAD-linked subunit: SCATT_19470.
- Malonyl-[acp] methyl ester <=> 3-Ketoglutaryl-[acp] methyl ester. Malonyl-[acp] methyl ester + Malonyl-[acyl-carrier protein] <=> 3-Ketoglutaryl-[acp] methyl ester + CO2 + Acyl-carrier protein (R10115, EC 2.3.1.179). Catalysed by 3-oxoacyl-[acyl-carrier-protein] synthase II: SCATT_14950, SCATT_57600, SCATT_p04220.
- 3-Ketoglutaryl-[acp] methyl ester <=> 3-Hydroxyglutaryl-[acp] methyl ester. 3-Ketoglutaryl-[acp] methyl ester + NADPH + H+ <=> 3-Hydroxyglutaryl-[acp] methyl ester + NADP+ (R10116, EC 1.1.1.100). Catalysed by 3-oxoacyl-[acyl-carrier protein] reductase: SCATT_01630, SCATT_06900, SCATT_10240, SCATT_34520, SCATT_56190, SCATT_p04180, SCATT_p06490, SCATT_p11400.
- Glutaryl-[acp] methyl ester <=> 3-Ketopimeloyl-[acp] methyl ester. Glutaryl-[acp] methyl ester + Malonyl-[acyl-carrier protein] <=> 3-Ketopimeloyl-[acp] methyl ester + CO2 + Acyl-carrier protein (R10119, EC 2.3.1.179). Catalysed by 3-oxoacyl-[acyl-carrier-protein] synthase II: SCATT_14950, SCATT_57600, SCATT_p04220.
- 3-Ketopimeloyl-[acp] methyl ester <=> 3-Hydroxypimeloyl-[acp] methyl ester. 3-Ketopimeloyl-[acp] methyl ester + NADPH + H+ <=> 3-Hydroxypimeloyl-[acp] methyl ester + NADP+ (R10120, EC 1.1.1.100). Catalysed by 3-oxoacyl-[acyl-carrier protein] reductase: SCATT_01630, SCATT_06900, SCATT_10240, SCATT_34520, SCATT_56190, SCATT_p04180, SCATT_p06490, SCATT_p11400.
- D-Ribulose 1-phosphate <=> Glycerone phosphate. D-Ribulose 1-phosphate <=> Glycerone phosphate + Glycolaldehyde (R12696, EC 4.1.2.17). Catalysed by L-fuculose-phosphate aldolase: SCATT_10350.
- Demethylmenaquinol <=> Menaquinol. Demethylmenaquinol + S-Adenosyl-L-methionine <=> Menaquinol + S-Adenosyl-L-homocysteine (R09736, EC 2.1.1.163). Catalysed by demethylmenaquinone methyltransferase / 2-methoxy-6-polyprenyl-1,4-benzoquinol methylase: SCATT_34620.
- 4-Hydroxybenzoate + all-trans-Polyprenyl diphosphate <=> 4-Hydroxy-3-polyprenylbenzoate. all-trans-Polyprenyl diphosphate + 4-Hydroxybenzoate <=> 4-Hydroxy-3-polyprenylbenzoate + Diphosphate (R05000, EC 2.5.1.39). Catalysed by 4-hydroxybenzoate polyprenyltransferase: SCATT_34360.
- 4-Hydroxy-3-polyprenylbenzoate <=> 2-Polyprenylphenol. 2-Polyprenylphenol + CO2 <=> 4-Hydroxy-3-polyprenylbenzoate (R04985, EC 4.1.1.98). Catalysed by 4-hydroxy-3-polyprenylbenzoate decarboxylase: SCATT_34340; flavin prenyltransferase: SCATT_34370.
- 2-Methoxy-6-all-trans-polyprenyl-1,4-benzoquinol <=> 5-Methoxy-2-methyl-3-(all-trans-polyprenyl)benzene-1,4-diol. S-Adenosyl-L-methionine + 2-Methoxy-6-all-trans-polyprenyl-1,4-benzoquinol <=> S-Adenosyl-L-homocysteine + 5-Methoxy-2-methyl-3-(all-trans-polyprenyl)benzene-1,4-diol (R09737, EC 2.1.1.201). Catalysed by demethylmenaquinone methyltransferase / 2-methoxy-6-polyprenyl-1,4-benzoquinol methylase: SCATT_34620.
- UDP-glucose <=> UDP-glucuronate. UDP-glucose + H2O + 2 NAD+ <=> UDP-glucuronate + 2 NADH + 2 H+ (R00286, EC 1.1.1.22). Catalysed by UDPglucose 6-dehydrogenase: SCATT_20490.
- D-Xylulose <=> D-Xylulose 5-phosphate. ATP + D-Xylulose <=> ADP + D-Xylulose 5-phosphate (R01639, EC 2.7.1.17). Catalysed by xylulokinase: SCATT_01020, SCATT_15330.
- trans-Cinnamate <=> cis-3-(3-Carboxyethenyl)-3,5-cyclohexadiene-1,2-diol. trans-Cinnamate + Oxygen + NADH + H+ <=> cis-3-(3-Carboxyethenyl)-3,5-cyclohexadiene-1,2-diol + NAD+ (R06783, EC 1.14.12.19). Catalysed by 3-phenylpropionate/trans-cinnamate dioxygenase ferredoxin reductase component: SCATT_12270, SCATT_15370; 3-phenylpropionate/trans-cinnamate dioxygenase ferredoxin component: SCATT_10800.
- trans-3-Hydroxycinnamate <=> trans-2,3-Dihydroxycinnamate. trans-3-Hydroxycinnamate + Oxygen + NADH + H+ <=> trans-2,3-Dihydroxycinnamate + H2O + NAD+ (R06787, EC 1.14.13.127). Catalysed by 3-(3-hydroxy-phenyl)propionate hydroxylase: SCATT_45380, SCATT_54820, SCATT_54910.
- 4-Methylbenzyl alcohol <=> p-Tolualdehyde. 4-Methylbenzyl alcohol + NAD+ <=> p-Tolualdehyde + NADH + H+ (R05282, EC 1.1.1.90). Catalysed by aryl-alcohol dehydrogenase: SCATT_p02560, SCATT_p16700.
- 2-Methylbenzyl alcohol <=> 2-Methylbenzaldehyde. 2-Methylbenzyl alcohol + NAD+ <=> 2-Methylbenzaldehyde + NADH + H+ (R05348, EC 1.1.1.90). Catalysed by aryl-alcohol dehydrogenase: SCATT_p02560, SCATT_p16700.
- 3-Methylbenzyl alcohol <=> 3-Methylbenzaldehyde. 3-Methylbenzyl alcohol + NAD+ <=> 3-Methylbenzaldehyde + NADH + H+ (R05347, EC 1.1.1.90). Catalysed by aryl-alcohol dehydrogenase: SCATT_p02560, SCATT_p16700.
- Tetracycline <=> Chlortetracycline. Tetracycline + FADH2 + Cl- + Oxygen + H+ <=> Chlortetracycline + FAD + 2 H2O (R11478, EC 1.14.19.49). Catalysed by tetracycline 7-halogenase / FADH2 O2-dependent halogenase: SCATT_55980.
- Oxaloacetate <=> L-Aspartate. L-Aspartate + 2-Oxoglutarate <=> Oxaloacetate + L-Glutamate (R00355, EC 2.6.1.1). Catalysed by aspartate aminotransferase: SCATT_35470.
- Pyruvate <=> L-Alanine. L-Alanine + 2-Oxoglutarate <=> Pyruvate + L-Glutamate (R00258, EC 2.6.1.2). Catalysed by alanine-synthesizing transaminase: SCATT_38520.
- (6Z,9Z,12Z,15Z,18Z,21Z)-Tetracosahexaenoyl-CoA => (2E,6Z,9Z,12Z,15Z,18Z,21Z)-Tetracosaheptaenoyl-CoA. (6Z,9Z,12Z,15Z,18Z,21Z)-Tetracosahexaenoyl-CoA + Oxygen <=> (2E,6Z,9Z,12Z,15Z,18Z,21Z)-Tetracosaheptaenoyl-CoA + Hydrogen peroxide (R07934, EC 1.3.3.6). Catalysed by acyl-CoA oxidase: SCATT_p05130.
